One subsystem of CS_La_W_Cu_mxalafor_bd_faeii_unbd (mkulyashov/20ZR_CS_GSM_model_mSystems), a genome-scale metabolic model of an organism or community that the file does not name: 5 reactions and 6 genes.
The model file names no subsystems; reactions are grouped by the subsystem or pathway that their identifiers have in BiGG, VMH, KEGG or MetaCyc, so a group may be only a fragment of its pathway.

reaction | equation | compartment | EC | gene rule | PMID
homoserine o-succinyltransferase | L-homoserine + succinyl-CoA → CoA + O-succinyl-L-homoserine | cytosol | 2.3.1.46 | MEALZ_3413 | -
o-succinylhomoserine sulfhydrylase | O-succinyl-L-homoserine + hydrogen sulfide → H+ + succinate + L-homocysteine | cytosol | 2.5.1.-, 2.5.1.48 | MEALZ_1490 | -
methionine synthase | L-homocysteine + 5-methyl-tetrahydrofolate → tetrahydrofolate + L-methionine | cytosol | 2.1.1.13 | MEALZ_0523 | -
methionine adenosyltransferase | H2O + ATP + L-methionine → phosphate + diphosphate + S-adenosyl-L-methionine | cytosol | 2.5.1.6 | MEALZ_0093 | -
adenosylhomocysteinase | H2O + S-adenosyl-L-homocysteine → L-homocysteine + adenosine | cytosol | 3.3.1.1 | MEALZ_0094 or MEALZ_2257 | -

Genes: MEALZ_1490, MEALZ_3413, MEALZ_0093, MEALZ_0094, MEALZ_2257, MEALZ_0523

Subsystem: Methionine Metabolism